Phenylalanine, tyrosine and tryptophan biosynthesis in Gardnerella vaginalis
Subsystem of 2702.148 (emmamglass/bacterialvaginosis_interactions), a genome-scale metabolic model of Gardnerella vaginalis. It holds 16 reactions and 14 genes.
The model file names no subsystems; reactions are grouped by the subsystem or pathway that their identifiers have in BiGG, VMH, KEGG or MetaCyc, so a group may be only a fragment of its pathway.
The model names genes by KEGG entries, such as gva:HMPREF0424_0482. These are probably homologs, not this organism's own genes.

1. L-Arogenate hydro-lyase (decarboxylating), EC 4.2.1.51, 4.2.1.91
   Pretyrosine + H+ → H2O + CO2 + L-Phenylalanine  (cytosol)
   Genes: gva:HMPREF0424_0482 or vfi:VF_1270 or bbay:A4V04_08065

2. ATP:shikimate 3-phosphotransferase, EC 2.7.1.71
   Shikimate + ATP ⇌ 3-phosphoshikimate + ADP + H+  (cytosol)
   Genes: gva:HMPREF0424_0380

3. 3-Phosphoshikimate 1-Carboxyvinyltransferase, EC 2.5.1.19
   Phosphoenolpyruvate + 3-phosphoshikimate → Phosphate + 5-O--1-Carboxyvinyl-3-phosphoshikimate  (cytosol)
   Genes: gva:HMPREF0424_0622

4. Chorismate Synthase, EC 4.2.3.5
   5-O--1-Carboxyvinyl-3-phosphoshikimate → Phosphate + Chorismate  (cytosol)
   Genes: gva:HMPREF0424_0379

5. Chorismate Mutase, EC 5.4.99.5
   Chorismate → Prephenate  (cytosol)
   Genes: gva:HMPREF0424_0482 or gva:HMPREF0424_0113

6. Prephenate Dehydratase, EC 4.2.1.51, 4.2.1.91
   Prephenate + H+ → Phenylpyruvate + H2O + CO2  (cytosol)
   Genes: gva:HMPREF0424_0482 or vfi:VF_1270 or bbay:A4V04_08065

7. Prephenate Dehydrogenase, EC 1.3.1.12
   NAD + Prephenate → NADH + CO2 + p-hydroxyphenylpyruvate  (cytosol)
   Genes: gva:HMPREF0424_0483

8. Shikimate 5-Dehydrogenase, EC 1.1.1.25, 1.1.1.282
   NADP + Shikimate ⇌ 3-Dehydroshikimate + NADPH + H+  (cytosol)
   Genes: gva:HMPREF0424_0911 or ptp:RCA23_c30470

9. 3-DEHYDROQUINATE-DEHYDRATASE-RXN, EC 4.2.1.10
   5-Dehydroquinate ⇌ H2O + 3-Dehydroshikimate  (cytosol)
   Genes: gva:HMPREF0424_0381

10. Dahpsyn-Rxn.N, EC 2.5.1.54, 4.1.2.15
   H2O + Phosphoenolpyruvate + D-Erythrose4-phosphate → Phosphate + DAHP  (cytosol)
   Genes: gva:HMPREF0424_0218

11. 3-Dehydroquinate-Synthase-Rxn.D, EC 4.2.3.4
   DAHP → 5-Dehydroquinate + Phosphate  (cytosol)
   Genes: gva:HMPREF0424_0380

12. ANPRT, EC 2.4.2.18
   Anthranilate + PRPP → N-5-phosphoribosyl-anthranilate + PPi + H+  (cytosol)
   Genes: daa:AKL17_1428

13. N-(5-Phospho-beta-D-ribosyl)anthranilate ketol-isomerase, EC 5.3.1.24
   N-5-phosphoribosyl-anthranilate ⇌ 1-(2-carboxyphenylamino)-1-deoxyribulose 5-phosphate  (cytosol)

14. 1-(2-Carboxyphenylamino)-1-Deoxy-D-Ribulose-5-Phosphate Carboxy-Lyase(Cyclizing), EC 4.1.1.48
   1-(2-carboxyphenylamino)-1-deoxyribulose 5-phosphate + H+ → H2O + CO2 + Indoleglycerol phosphate  (cytosol)

15. (1S,2R)-1-C-(Indol-3-Yl)Glycerol 3-Phosphate D-Glyceraldehyde-3-Phosphate-Lyase, EC 4.1.2.8, 4.2.1.20
   Indoleglycerol phosphate ⇌ indol + Glyceraldehyde3-phosphate  (cytosol)
   Genes: gva:HMPREF0424_1349

16. L-Serine hydro-lyase (adding indoleglycerol-phosphate), EC 4.2.1.122, 4.2.1.20
   L-Serine + indol → L-Tryptophan + H2O  (cytosol)
   Genes: gva:HMPREF0424_1349